Atrazine degradation in Lactobacillus jensenii DSM 20557
Subsystem of Lactobacillus jensenii DSM 20557 (Tjmoutinho/Lactobacillus), a genome-scale metabolic model of Lactobacillus jensenii DSM 20557. It holds 4 reactions and 3 genes.
The model file names no subsystems; reactions are grouped by the subsystem or pathway that their identifiers have in BiGG, VMH, KEGG or MetaCyc, so a group may be only a fragment of its pathway.

reaction | equation | compartment | EC | gene rule | PMID
rxn04779 | H2O + H+ + Cyromazine <-> NH3 + N-Cyclopropylammeline | cytosol | 3.5.4.- | 1423762_._3_._peg_._1281 | -
rxn04780 | H2O + H+ + N-Cyclopropylammeline <-> NH3 + N-Cyclopropylammelide | cytosol | 3.5.4.- | 1423762_._3_._peg_._1281 | -
rxn04781 | H2O + H+ + N-Cyclopropylammelide <-> Cyanuric acid + Cyclopropylamine | cytosol | 3.5.4.- | 1423762_._3_._peg_._1281 | -
biuret amidohydrolase | H2O + Biuret <-> NH3 + Allophanate | cytosol | 3.5.1.84 | 1423762_._3_._peg_._527 or 1423762_._3_._peg_._599 | -